KBase model GCF_000144625.1: Galactose metabolism
Organism: [Clostridium] saccharolyticum WM1
10 reactions and 15 genes.
The model file names no subsystems; reactions are grouped by the subsystem or pathway that their identifiers have in BiGG, VMH, KEGG or MetaCyc, so a group may be only a fragment of its pathway.

reaction | equation | compartment | EC | gene rule | PMID
rxn02314_c0: ATP:D-tagatose-6-phosphate 1-phosphotransferase | ATP + D-Tagatose 6-phosphate ⇌ ADP + H+ + D-Tagatose 1,6-biphosphate | cytosol | 2.7.1.11, 2.7.1.144, 2.7.1.56 | (CLOSA_RS12310 and CLOSA_RS19940) or (CLOSA_RS11470 and CLOSA_RS00920 and CLOSA_RS05600) | -
rxn00214_c0: UDPglucose 4-epimerase | UDP-glucose ⇌ UDP-galactose | cytosol | 5.1.3.2 | CLOSA_RS20005 and CLOSA_RS14605 and CLOSA_RS02940 | -
rxn00358_c0: UDP-D-galactopyranose furanomutase | UDP-galactose ⇌ UDP-D-galacto-1,4-furanose | cytosol | 5.4.99.9 | CLOSA_RS19275 | -
rxn00355_c0: UTP:alpha-D-galactose-1-phosphate uridylyltransferase | UTP + D-Galactose 1-phosphate ⇌ PPi + UDP-galactose | cytosol | 2.7.7.10 | CLOSA_RS10830 | -
rxn02596_c0: a-galactosidase (stachyose) | H2O + Stachyose → Galactose + Melitose | cytosol | 3.2.1.22 | CLOSA_RS01675 and CLOSA_RS21125 | -
rxn00817_c0: melibiose galactohydrolase | H2O + Melibiose ⇌ D-Glucose + Galactose | cytosol | 3.2.1.22 | CLOSA_RS01675 and CLOSA_RS21125 | -
rxn00808_c0: ATP:D-galactose 1-phosphotransferase | ATP + Galactose ⇌ ADP + H+ + D-Galactose 1-phosphate | cytosol | 2.7.1.6 | CLOSA_RS16065 | -
rxn00818_c0: Raffinose galactohydrolase | H2O + Melitose → Sucrose + Galactose | cytosol | 3.2.1.22 | CLOSA_RS01675 and CLOSA_RS21125 | -
rxn00575_c0: sucrose glucohydrolase | H2O + Sucrose → D-Glucose + D-Fructose | cytosol | 3.2.1.10, 3.2.1.20, 3.2.1.48 | CLOSA_RS04875 and CLOSA_RS04510 | -
rxn03838_c0: rxn03838 | H2O + Manninotriose → Galactose + Melibiose | cytosol | 3.2.1.22 | CLOSA_RS01675 and CLOSA_RS21125 | -